One subsystem of Stanieria-Cyanosphaera (paromita98/RECONSTRUCTION-OF-GENOME-SCALE-METABOLIC-MODEL), a genome-scale metabolic model of Stanieria cyanosphaera: 30 reactions and 1 gene.

reaction | equation | compartment | EC | gene rule | PMID
NAD+ phosphohydrolase | H2O + NAD => 2 H+ + AMP + Nicotinamide ribonucleotide | cytosol | 3.6.1.9, 3.6.1.19 | - | -
Nicotinamide ribonucleotide phosphohydrolase | H2O + Nicotinamide ribonucleotide => Phosphate + N-Ribosylnicotinamide | cytosol | 3.1.3.5 | NC_019748_1_436623_435844 | -
FAD nucleotidohydrolase | H2O + FAD => 2 H+ + AMP + FMN | cytosol | 3.6.1.9, 3.6.1.19 | - | -
Adenosine 5'-monophosphate phosphohydrolase | H2O + AMP => Phosphate + Adenosine | cytosol | 3.1.3.5 | NC_019748_1_436623_435844 | -
UDP-glucose glucophosphohydrolase | H2O + UDP-glucose => 2 H+ + UMP + Glucose-1-phosphate | cytosol | 3.6.1.9, 3.6.1.19 | - | -
Uridine 5'-monophosphate phosphohydrolase | H2O + UMP => Phosphate + Uridine | cytosol | 3.1.3.5 | NC_019748_1_436623_435844 | -
GTP diphosphohydrolase (diphosphate-forming) | H2O + GTP => PPi + 2 H+ + GMP | cytosol | 3.6.1.9, 3.6.1.19 | - | -
Guanosine 5'-monophosphate phosphohydrolase | H2O + GMP => Phosphate + Guanosine | cytosol | 3.1.3.5 | NC_019748_1_436623_435844 | -
3'-phosphoadenylyl-sulfate sulfohydrolase | H2O + 3-phosphoadenylylsulfate => 2 H+ + Adenosine 3-5-bisphosphate + Sulfate | cytosol | 3.6.1.9, 3.6.1.19 | - | -
Cytidine-5'-monophosphate phosphohydrolase | H2O + CMP => Phosphate + Cytidine | cytosol | 3.1.3.5 | NC_019748_1_436623_435844 | -
Uridine triphosphate pyrophosphohydrolase | H2O + UTP => PPi + 2 H+ + UMP | cytosol | 3.6.1.9, 3.6.1.19 | - | -
Inosine 5'-triphosphate pyrophosphohydrolase | H2O + ITP => PPi + 2 H+ + IMP | cytosol | 3.6.1.9, 3.6.1.19 | - | -
Inosine 5'-monophosphate phosphohydrolase | H2O + IMP => Phosphate + Inosine | cytosol | 3.1.3.5 | NC_019748_1_436623_435844 | -
Thymidylate 5'-phosphohydrolase | H2O + dTMP => Phosphate + Thymidine | cytosol | 3.1.3.5 | NC_019748_1_436623_435844 | -
2'-Deoxycytidine 5'-monophosphate phosphohydrolase | H2O + dCMP => Phosphate + Deoxycytidine | cytosol | 3.1.3.5 | NC_019748_1_436623_435844 | -
2'-Deoxyguanosine 5'-triphosphate diphosphohydrolase | H2O + dGTP => PPi + 2 H+ + dGMP | cytosol | 3.6.1.9, 3.6.1.19 | - | -
2'-Deoxyguanosine 5'-monophosphate phosphohydrolase | H2O + dGMP => Phosphate + Deoxyguanosine | cytosol | 3.1.3.5 | NC_019748_1_436623_435844 | -
2'-Deoxyadenosine 5'-monophosphate phosphohydrolase | H2O + dAMP => Phosphate + Deoxyadenosine | cytosol | 3.1.3.5 | NC_019748_1_436623_435844 | -
dUTP nucleotidohydrolase | H2O + dUTP => PPi + 2 H+ + dUMP | cytosol | 3.6.1.9, 3.6.1.19 | - | -
2'-Deoxyuridine 5'-monophosphate phosphohydrolase | H2O + dUMP => Phosphate + Deoxyuridine | cytosol | 3.1.3.5 | NC_019748_1_436623_435844 | -
XTP pyrophosphohydrolase | H2O + XTP => PPi + 2 H+ + XMP | cytosol | 3.6.1.9, 3.6.1.19 | - | -
Xanthosine 5'-phosphate phosphohydrolase | H2O + XMP => Phosphate + Xanthosine | cytosol | 3.1.3.5 | NC_019748_1_436623_435844 | -
Deamino-NAD+ nucleotidohydrolase | H2O + Deamido-NAD => 2 H+ + AMP + Nicotinate ribonucleotide | cytosol | 3.6.1.9, 3.6.1.19 | - | -
Nicotinate D-ribonucleotide phosphohydrolase | H2O + Nicotinate ribonucleotide => Phosphate + Nicotinate D-ribonucleoside | cytosol | 3.1.3.5 | NC_019748_1_436623_435844 | -
Dephospho-CoA nucleotidohydrolase | H2O + Dephospho-CoA => 2 H+ + AMP + Phosphopantetheine | cytosol | 3.6.1.9, 3.6.1.19 | - | -
2'-Deoxyinosine-5'-triphosphate pyrophosphohydrolase | H2O + dITP => PPi + 2 H+ + dIMP | cytosol | 3.6.1.9, 3.6.1.19 | - | -
5'-nucleotidase (dIMP) | H2O + dIMP => Phosphate + Deoxyinosine | cytosol | 3.1.3.5 | NC_019748_1_436623_435844 | -
5'-ribonucleotide phosphohydrolase | H2O + 5'-Ribonucleotide => Phosphate + H+ + Ribonucleoside | cytosol | 3.1.3.5 | NC_019748_1_436623_435844 | -
Dinucleotide nucleotidohydrolase | H2O + Dinucleotide => 2 Mononucleotide | cytosol | 3.6.1.9, 3.6.1.19 | - | -
inosine triphosphate pyrophosphatase | H2O + 6-Thioinosine-5'-triphosphate => PPi + H+ + 6-Thioinosine 5'-monophosphate | cytosol | 3.6.1.9, 3.6.1.19 | - | -

Subsystem: tunicamycin biosynthesis